A KEGG organism pathway
Organism: Acinetobacter sp. C26M
Genes are placed on KEGG's reference pathway by orthology. The organism may not use every step.
Only part of this genome's gene assignments is listed here.

## Reactions
- Phenylacetyl-CoA => 2-(1,2-Epoxy-1,2-dihydrophenyl)acetyl-CoA. Phenylacetyl-CoA + Oxygen + NADPH + H+ <=> 2-(1,2-Epoxy-1,2-dihydrophenyl)acetyl-CoA + H2O + NADP+ (R09838, EC 1.14.13.149). Catalysed by ring-1,2-phenylacetyl-CoA epoxidase subunit PaaD: paaJ (NDN11_09815).
- 2-(1,2-Epoxy-1,2-dihydrophenyl)acetyl-CoA <=> 2-Oxepin-2(3H)-ylideneacetyl-CoA (R09837, EC 5.3.3.18). Catalysed by 2-(1,2-epoxy-1,2-dihydrophenyl)acetyl-CoA isomerase: paaG (NDN11_09800).
- 3-Oxo-5,6-dehydrosuberyl-CoA => 5-Carboxy-2-pentenoyl-CoA. 3-Oxo-5,6-dehydrosuberyl-CoA + CoA <=> 5-Carboxy-2-pentenoyl-CoA + Acetyl-CoA (R09839, EC 2.3.1.223). Catalysed by 2-(1,2-epoxy-1,2-dihydrophenyl)acetyl-CoA isomerase: paaG.
- Phenylpyruvate <=> L-Phenylalanine. L-Phenylalanine + 2-Oxoglutarate <=> Phenylpyruvate + L-Glutamate (R00694, EC 2.6.1.9). Catalysed by histidinol-phosphate aminotransferase: hisC (NDN11_03370).
- Phenethylamine <=> Phenylacetaldehyde. Phenethylamine + Oxygen + H2O <=> Phenylacetaldehyde + Ammonia + Hydrogen peroxide (R02613, EC 1.4.3.21). Catalysed by primary-amine oxidase: tynA (NDN11_05300).

This pathway is Phenylalanine metabolism - Acinetobacter sp. C26M.
KEGG pathway accz00360
Class: Metabolism > Amino acid metabolism
